Cardiolipin Biosynthesis CL(18:1(9Z)/16:0/18:4(6Z,9Z,12Z,15Z)/22:6(4Z,7Z,10Z,13Z,16Z,19Z)) (SMP0214133)

Organism: Homo sapiens
Category: Metabolic

Summary:
Cardiolipin (CL) is an important component of the inner mitochondrial membrane where it constitutes about 20% of the total lipid composition. It is essential for the optimal function of numerous enzymes that are involved in mitochondrial energy metabolism (Wikipedia). Cardiolipin biosynthesis occurs mainly in the mitochondria, but there also exists an alternative synthesis route for CDP-diacylglycerol that takes place in the endoplasmic reticulum. This second route may supplement this pathway. All membrane-localized enzymes are coloured dark green in the image. First, dihydroxyacetone phosphate (or glycerone phosphate) from glycolysis is used by the cytosolic enzyme glycerol-3-phosphate dehydrogenase [NAD(+)] to synthesize sn-glycerol 3-phosphate. Second, the mitochondrial outer membrane enzyme glycerol-3-phosphate acyltransferase esterifies an acyl-group to the sn-1 position of sn-glycerol 3-phosphate to form 1-acyl-sn-glycerol 3-phosphate (lysophosphatidic acid or LPA). Third, the enzyme 1-acyl-sn-glycerol-3-phosphate acyltransferase converts LPA into phosphatidic acid (PA or 1,2-diacyl-sn-glycerol 3-phosphate) by esterifying an acyl-group to the sn-2 position of the glycerol backbone. PA is then transferred to the inner mitochondrial membrane to continue cardiolipin synthesis. Fourth, magnesium-dependent phosphatidate cytidylyltransferase catalyzes the conversion of PA into CDP-diacylglycerol. Fifth, CDP-diacylglycerol--glycerol-3-phosphate 3-phosphatidyltransferase synthesizes phosphatidylglycerophosphate (PGP). Sixth, phosphatidylglycerophosphatase and protein-tyrosine phosphatase dephosphorylates PGP to form phosphatidylglycerol (PG). Last, cardiolipin synthase catalyzes the synthesis of cardiolipin by transferring a phosphatidyl group from a second CDP-diacylglycerol to PG. It requires a divalent metal cation cofactor.

Reactions among these elements:
1. Cytidine triphosphate + PA(18:1(9Z)/16:0) => Pyrophosphate + CDP-DG(18:1(9Z)/16:0); catalyst: Phosphatidate cytidylyltransferase 2 (CDS2)
2. Dihydroxyacetone phosphate + NADH => Glycerol 3-phosphate + NAD; catalyst: Glycerol-3-phosphate dehydrogenase [NAD(+)], cytoplasmic (GPD1)
3. CDP-DG(18:1(9Z)/16:0) + Glycerol 3-phosphate => PGP(18:1(9Z)/16:0) + Cytidine monophosphate; catalyst: CDP-diacylglycerol--glycerol-3-phosphate 3-phosphatidyltransferase, mitochondrial (PGS1)
4. Oleoyl-CoA + Glycerol 3-phosphate => Coenzyme A + LysoPA(18:1(9Z)/0:0); catalyst: Glycerol-3-phosphate acyltransferase (GPAM), glycerol-3-phosphate acyltransferase

Proteins:
Glycerol-3-phosphate dehydrogenase [NAD(+)], cytoplasmic (GPD1, P21695); 1-Acyl-sn-glycerol-3-phosphate acyltransferase epsilon (AGPAT5, Q9NUQ2); Phosphatidate cytidylyltransferase 2 (CDS2, O95674); CDP-diacylglycerol--glycerol-3-phosphate 3-phosphatidyltransferase, mitochondrial (PGS1, Q32NB8); Phosphatidylglycerophosphatase and protein-tyrosine phosphatase 1 (PTPMT1, Q8WUK0); Cardiolipin synthase (CRLS1, Q9UJA2); Glycerol-3-phosphate acyltransferase

Genes in the diagram:
GPAM

Metabolites:
CDP-DG(18:1(9Z)/16:0); Coenzyme A; Cytidine monophosphate; Cytidine triphosphate; Dihydroxyacetone phosphate; Glycerol 3-phosphate; Hydrogen Ion; LysoPA(18:1(9Z)/0:0); NAD; NADH; Oleoyl-CoA; PA(18:1(9Z)/16:0); PG(16:0/16:0); PGP(18:1(9Z)/16:0); Phosphate; Pyrophosphate; Water

References:
PMID 16678169, PMID 21173190, PMID 22409430, PMID 18238778, PMID 24549054, PMID 7772607, PMID 14702039, PMID 17974005